# Cardiolipin Biosynthesis CL(16:1(9Z)/22:5(7Z,10Z,13Z,16Z,19Z)/18:2(9Z,12Z)/22:5(4Z,7Z,10Z,13Z,16Z)) (SMP0069315, PW070328)

Organism: Mus musculus
Category: Metabolic

## Summary
Cardiolipin (CL) is an important component of the inner mitochondrial membrane where it constitutes about 20% of the total lipid composition. It is essential for the optimal function of numerous enzymes that are involved in mitochondrial energy metabolism (Wikipedia). Cardiolipin biosynthesis occurs mainly in the mitochondria, but there also exists an alternative synthesis route for CDP-diacylglycerol that takes place in the endoplasmic reticulum. This second route may supplement this pathway. All membrane-localized enzymes are coloured dark green in the image. First, dihydroxyacetone phosphate (or glycerone phosphate) from glycolysis is used by the cytosolic enzyme glycerol-3-phosphate dehydrogenase [NAD(+)] to synthesize sn-glycerol 3-phosphate. Second, the mitochondrial outer membrane enzyme glycerol-3-phosphate acyltransferase esterifies an acyl-group to the sn-1 position of sn-glycerol 3-phosphate to form 1-acyl-sn-glycerol 3-phosphate (lysophosphatidic acid or LPA). Third, the enzyme 1-acyl-sn-glycerol-3-phosphate acyltransferase converts LPA into phosphatidic acid (PA or 1,2-diacyl-sn-glycerol 3-phosphate) by esterifying an acyl-group to the sn-2 position of the glycerol backbone. PA is then transferred to the inner mitochondrial membrane to continue cardiolipin synthesis. Fourth, magnesium-dependent phosphatidate cytidylyltransferase catalyzes the conversion of PA into CDP-diacylglycerol. Fifth, CDP-diacylglycerol--glycerol-3-phosphate 3-phosphatidyltransferase synthesizes phosphatidylglycerophosphate (PGP). Sixth, phosphatidylglycerophosphatase and protein-tyrosine phosphatase dephosphorylates PGP to form phosphatidylglycerol (PG). Last, cardiolipin synthase catalyzes the synthesis of cardiolipin by transferring a phosphatidyl group from a second CDP-diacylglycerol to PG. It requires a divalent metal cation cofactor.

## Proteins
Glycerol-3-phosphate acyltransferase 1, mitochondrial (Gpam, Q61586); Phosphatidylglycerophosphatase and protein-tyrosine phosphatase 1 (Ptpmt1, Q66GT5); CDP-diacylglycerol--glycerol-3-phosphate 3-phosphatidyltransferase, mitochondrial (Pgs1, Q8BHF7); Phosphatidate cytidylyltransferase 2 (Cds2, Q99L43); 1-acyl-sn-glycerol-3-phosphate acyltransferase epsilon (Agpat5, Q9D1E8); Cardiolipin synthase (CMP-forming) (Crls1, Q80ZM8); Glycerol-3-phosphate dehydrogenase [NAD(+)], cytoplasmic (Gpd1, P13707)

## Metabolites
CDP-DG(16:1(9Z)/22:5(7Z,10Z,13Z,16Z,19Z)); CDP-DG(18:2(9Z,12Z)/22:5(4Z,7Z,10Z,13Z,16Z)); CL(16:1(9Z)/22:5(7Z,10Z,13Z,16Z,19Z)/18:2(9Z,12Z)/22:5(4Z,7Z,10Z,13Z,16Z)); Clupanodonoyl-CoA; Coenzyme A; Cytidine monophosphate; Cytidine triphosphate; Dihydroxyacetone phosphate; Glycerol 3-phosphate; Hydrogen Ion; LPA(16:1(9Z)/0:0); NAD; NADH; PA(16:1(9Z)/22:5(7Z,10Z,13Z,16Z,19Z)); PG(16:1(9Z)/22:5(7Z,10Z,13Z,16Z,19Z)); PGP(16:1(9Z)/22:5(7Z,10Z,13Z,16Z,19Z)); Palmitoleyl-CoA; Phosphate; Pyrophosphate; Water

## Reactions and transport
1. NADH + Dihydroxyacetone phosphate + Hydrogen Ion => NAD + Glycerol 3-phosphate; catalysed by Glycerol-3-phosphate dehydrogenase [NAD(+)], cytoplasmic (Gpd1)
2. Palmitoleyl-CoA + Glycerol 3-phosphate => Coenzyme A + LPA(16:1(9Z)/0:0); catalysed by Glycerol-3-phosphate acyltransferase 1, mitochondrial (Gpam)
3. Clupanodonoyl-CoA + LPA(16:1(9Z)/0:0) => Coenzyme A + PA(16:1(9Z)/22:5(7Z,10Z,13Z,16Z,19Z)); catalysed by 1-acyl-sn-glycerol-3-phosphate acyltransferase epsilon (Agpat5)
4. Transport: PA(16:1(9Z)/22:5(7Z,10Z,13Z,16Z,19Z)) [Mitochondrial Outer Membrane] => PA(16:1(9Z)/22:5(7Z,10Z,13Z,16Z,19Z)) [Mitochondrial Inner Membrane]
5. PA(16:1(9Z)/22:5(7Z,10Z,13Z,16Z,19Z)) + Cytidine triphosphate => Pyrophosphate + CDP-DG(16:1(9Z)/22:5(7Z,10Z,13Z,16Z,19Z)); catalysed by Phosphatidate cytidylyltransferase 2 (Cds2); EC 2.7.7.41
6. Glycerol 3-phosphate + CDP-DG(16:1(9Z)/22:5(7Z,10Z,13Z,16Z,19Z)) => Cytidine monophosphate + PGP(16:1(9Z)/22:5(7Z,10Z,13Z,16Z,19Z)); catalysed by CDP-diacylglycerol--glycerol-3-phosphate 3-phosphatidyltransferase, mitochondrial (Pgs1); EC 2.7.8.5
7. PGP(16:1(9Z)/22:5(7Z,10Z,13Z,16Z,19Z)) + Water => PG(16:1(9Z)/22:5(7Z,10Z,13Z,16Z,19Z)) + Phosphate; catalysed by Phosphatidylglycerophosphatase and protein-tyrosine phosphatase 1 (Ptpmt1)
8. CDP-DG(18:2(9Z,12Z)/22:5(4Z,7Z,10Z,13Z,16Z)) + PG(16:1(9Z)/22:5(7Z,10Z,13Z,16Z,19Z)) => Cytidine monophosphate + CL(16:1(9Z)/22:5(7Z,10Z,13Z,16Z,19Z)/18:2(9Z,12Z)/22:5(4Z,7Z,10Z,13Z,16Z)); catalysed by Cardiolipin synthase (CMP-forming) (Crls1)

## Linked pathways
Glycolysis via Dihydroxyacetone phosphate